A KEGG organism pathway
Organism: Staphylococcus aureus subsp. aureus USA300_TCH1516 (CA-MRSA) (Prokaryotes > Bacteria > Bacilli > Staphylococcus)
Genes are placed on KEGG's reference pathway by orthology. The organism may not use every step.

Genes:
- USA300HOU_1893: DNA-directed DNA polymerase III [K02342; EC 2.7.7.7]
- dnaE2 (USA300HOU_1689): DNA-directed DNA polymerase III alpha subunit [K02337; EC 2.7.7.7]
- dnaE1 (USA300HOU_1196): DNA-directed DNA polymerase III alpha subunit [K03763; EC 2.7.7.7]
- dnaZX (USA300HOU_0477): DNA-directed DNA polymerase III gamma and tau subunits [K02343; EC 2.7.7.7]
- holB (USA300HOU_0483): DNA-directed DNA polymerase III delta' subunit [K02341; EC 2.7.7.7]
- holA (USA300HOU_1588): possible DNA-directed DNA polymerase III delta subunit [K02340; EC 2.7.7.7]
- dnaN (USA300HOU_0002): DNA-directed DNA polymerase beta subunit [K02338; EC 2.7.7.7]
- dnaB1 (USA300HOU_0016): replicative DNA helicase DnaB [K02314; EC 5.6.2.3]
- dnaG (USA300HOU_1564): DNA primase [K02316; EC 2.7.7.101]
- ssb1 (USA300HOU_0388): single-stranded DNA-binding protein [K03111]
- ssb2 (USA300HOU_1989): single-stranded DNA-binding protein [K03111]
- USA300HOU_1371: possible ribonuclease H [K03469; EC 3.1.26.4]
- rnhB (USA300HOU_1175): ribonuclease H [K03470; EC 3.1.26.4]
- rnhC (USA300HOU_1075): ribonuclease HIII [K03471; EC 3.1.26.4]
- polA (USA300HOU_1677): DNA-directed DNA polymerase I [K02335; EC 2.7.7.7]
- USA300HOU_1905: DNA ligase (NAD(+)) [K01972; EC 6.5.1.2]

The pathway described above: DNA replication - Staphylococcus aureus subsp. aureus USA300_TCH1516 (CA-MRSA)
KEGG pathway sax03030
Class: Genetic Information Processing > Replication and repair

A complex network of interacting proteins and enzymes is required for DNA replication. Generally, DNA replication follows a multistep enzymatic pathway. At the DNA replication fork, a DNA helicase (DnaB or MCM complex) precedes the DNA synthetic machinery and unwinds the duplex parental DNA in cooperation with the SSB or RPA. On the leading strand, replication occurs continuously in a 5 to 3 direction, whereas on the lagging strand, DNA replication occurs discontinuously by synthesis and joining of short Okazaki fragments. In prokaryotes, the leading strand replication apparatus consists of a DNA polymerase (pol III core), a sliding clamp (beta), and a clamp loader (gamma delta complex). The DNA primase (DnaG) is needed to form RNA primers. Normally, during replication of the lagging-strand DNA template, an RNA primer is removed either by an RNase H or by the 5 to 3 exonuclease activity of DNA pol I, and the DNA ligase joins the Okazaki fragments. In eukaryotes, three DNA polymerases (alpha, delta, and epsilon) have been identified. DNA primase forms a permanent complex with DNA polymerase alpha. PCNA and RFC function as a clamp and a clamp loader. FEN 1 and RNase H1 remove the RNA from the Okazaki fragments and DNA ligase I joins the DNA.
